yeast801 (daiki-ida/FastKnock): Pentose phosphate pathway
Organism: Saccharomyces cerevisiae S288C
20 reactions and 24 genes.

1. D-fructose 1-phosphate D-glyceraldehyde-3-phosphate-lyase (r_0322), EC 4.1.2.13
   D-fructose 1-phosphate <=> D-glyceraldehyde + dihydroxyacetone phosphate  (cytoplasm)
   Genes: FBA1

2. fructose-bisphosphate aldolase (r_0450), EC 4.1.2.13
   D-fructose 1,6-bisphosphate <=> dihydroxyacetone phosphate + glyceraldehyde 3-phosphate  (cytoplasm)
   Genes: FBA1
   Evidence: PMID 8435847

3. sedoheptulose 1,7-bisphosphate D-glyceraldehyde-3-phosphate-lyase (r_0990), EC 4.1.2.13
   sedoheptulose 1,7-bisphosphate <=> D-erythrose 4-phosphate + dihydroxyacetone phosphate  (cytoplasm)
   Genes: FBA1

4. transaldolase (r_1048), EC 2.2.1.2
   glyceraldehyde 3-phosphate + sedoheptulose 7-phosphate <=> D-erythrose 4-phosphate + D-fructose 6-phosphate  (cytoplasm)
   Genes: TAL1
   Evidence: PMID 8300619

5. transketolase 2 (r_1050), EC 2.2.1.1
   D-erythrose 4-phosphate + D-xylulose 5-phosphate <=> D-fructose 6-phosphate + glyceraldehyde 3-phosphate  (cytoplasm)
   Genes: TKL2 or TKL1

6. glucose-6-phosphate isomerase (r_0467), EC 5.3.1.9
   D-glucose 6-phosphate <=> D-fructose 6-phosphate  (cytoplasm)
   Genes: PGI1
   Evidence: PMID 8435847

7. phosphofructokinase (r_0886), EC 2.7.1.11
   ATP + D-fructose 6-phosphate => ADP + D-fructose 1,6-bisphosphate + H+  (cytoplasm)
   Genes: PFK2 or (PFK1 and PFK2)
   Evidence: PMID 3007939

8. fructose-bisphosphatase (r_0449), EC 3.1.3.11
   D-fructose 1,6-bisphosphate + H2O => D-fructose 6-phosphate + phosphate  (cytoplasm)
   Genes: FBP1

9. transketolase 1 (r_1049), EC 2.2.1.1
   D-xylulose 5-phosphate + ribose-5-phosphate <=> glyceraldehyde 3-phosphate + sedoheptulose 7-phosphate  (cytoplasm)
   Genes: TKL2 or TKL1
   Evidence: PMID 8268320

10. phosphofructokinase (s7p) (r_0887), EC 2.7.1.11
   ATP + sedoheptulose 7-phosphate => ADP + H+ + sedoheptulose 1,7-bisphosphate  (cytoplasm)
   Genes: PFK2 or (PFK1 and PFK2)

11. deoxyribokinase (r_0332), EC 2.7.1.15
   2-deoxy-D-ribose + ATP => 2-deoxy-D-ribose 5-phosphate + ADP + H+  (cytoplasm)
   Genes: RBK1

12. glucose 6-phosphate dehydrogenase (r_0466), EC 1.1.1.49
   D-glucose 6-phosphate + NADP(+) => 6-O-phosphono-D-glucono-1,5-lactone + H+ + NADPH  (cytoplasm)
   Genes: ZWF1
   Evidence: PMID 2269430

13. 6-phosphogluconolactonase (r_0091), EC 3.1.1.31
   6-O-phosphono-D-glucono-1,5-lactone + H2O => 6-phospho-D-gluconate + H+  (cytoplasm)
   Genes: SOL4 or SOL3
   Evidence: PMID 14454532

14. phosphogluconate dehydrogenase (r_0889), EC 1.1.1.44
   6-phospho-D-gluconate + NADP(+) => CO2 + D-ribulose 5-phosphate + NADPH  (cytoplasm)
   Genes: GND2 or GND1
   Evidence: PMID 24626

15. ribose-5-phosphate isomerase (r_0982), EC 5.3.1.6
   D-ribulose 5-phosphate <=> ribose-5-phosphate  (cytoplasm)
   Genes: RKI1
   Evidence: PMID 9763699

16. phosphopentomutase (r_0907), EC 5.4.2.2, 5.4.2.7
   alpha-D-ribose 1-phosphate(2-) <=> ribose-5-phosphate  (cytoplasm)
   Genes: PGM1 or PGM2 or PRM15

17. phosphoribosylpyrophosphate synthetase (r_0916), EC 2.7.6.1
   ATP + ribose-5-phosphate => AMP + H+ + PRPP  (cytoplasm)
   Genes: (PRS1 and PRS2) or (PRS1 and PRS3) or (PRS1 and PRS4) or (PRS2 and PRS5) or (PRS4 and PRS5)
   Evidence: PMID 10212224

18. ribulose 5-phosphate 3-epimerase (r_0984), EC 5.1.3.1
   D-ribulose 5-phosphate <=> D-xylulose 5-phosphate  (cytoplasm)
   Genes: RPE1
   Evidence: PMID 9032985

19. phosphoglucomutase (r_0888), EC 5.4.2.2
   D-glucose 6-phosphate <=> D-glucose 1-phosphate  (cytoplasm)
   Genes: PGM2 or PGM1
   Evidence: PMID 18042468, 8119301

20. ribokinase (r_0969), EC 2.7.1.15
   ATP + D-ribose => ADP + H+ + ribose-5-phosphate  (cytoplasm)
   Genes: RBK1
   Evidence: PMID 1964349